One subsystem of matlab_r5 (LabFisUFV/lista-GEM), a genome-scale metabolic model of Rhodotorula toruloides: 11 reactions and 11 genes.

- ATP + L-methionine + tRNA(Met) => AMP + diphosphate + Met-tRNA(Met) in the mitochondrion. methionyl-tRNA synthetase (EC 6.1.1.10), encoded by RHTO_03139. Included by getModelFromHomology
- ATP + H+ + sulphate => 5'-adenylyl sulfate + diphosphate in the cytoplasm. sulfate adenylyltransferase (EC 2.7.7.4), encoded by RHTO_04408. Included by getModelFromHomology
- H+ + NADPH + TRX1 disulphide => NADP(+) + TRX1 in the cytoplasm. thioredoxin reductase (NADPH) (EC 1.8.1.9), encoded by (RHTO_06693 and RHTO_03771) or RHTO_06693. Included by getModelFromHomology
- H+ + NADPH + TRX1 disulphide => NADP(+) + TRX1 in the mitochondrion. thioredoxin reductase (NADPH) (EC 1.8.1.7, 1.8.1.9), encoded by (RHTO_05321 and RHTO_06693) or (RHTO_05321 and RHTO_03104). Included by getModelFromHomology
- 5-methyltetrahydropteroyltri-L-glutamic acid + L-homocysteine => L-methionine + tetrahydropteroyltri-L-glutamic acid in the cytoplasm. 5-methyltetrahydropteroyltriglutamate-homocysteine S-methyltransferase (EC 2.1.1.14), encoded by RHTO_07691. Included by getModelFromHomology
- ATP + L-methionine + tRNA(Met) => AMP + diphosphate + Met-tRNA(Met) in the cytoplasm. methionyl-tRNA synthetase (EC 6.1.1.10), encoded by RHTO_06168. Included by getModelFromHomology
- H2O + L-cystathionine => ammonium + L-homocysteine + pyruvate in the cytoplasm. cystathionine b-lyase (EC 4.4.1.8), encoded by RHTO_02122. Included by getModelFromHomology
- 5-methyltetrahydrofolate + L-homocysteine => H+ + L-methionine + THF in the cytoplasm. methionine synthase (EC 2.1.1.14), encoded by RHTO_07691. Included by getModelFromHomology
- H2O + L-cystathionine => 2-oxobutanoate + ammonium + L-cysteine in the cytoplasm. cystathionine g-lyase (EC 4.4.1.1), encoded by RHTO_01498 or RHTO_02122. Included by getModelFromHomology
- L-cysteine + O-acetyl-L-homoserine => acetate + H+ + L-cystathionine in the cytoplasm. cystathionine gamma-synthase (EC 2.5.1.48), encoded by RHTO_00815. Included by getModelFromHomology
- L-cysteine + O-succinyl-L-homoserine <=> H+ + L-cystathionine + succinate in the cytoplasm. O-succinylhomoserine lyase (L-cysteine) (EC 4.4.1.1), encoded by RHTO_00815 or RHTO_01498 or RHTO_02122. Included by getModelFromHomology

Subsystem: Selenocompound metabolism